Tyrosine metabolism in Rickettsia rickettsii (strain Iowa)
Subsystem of Path2Models BMID000000141345, a genome-scale metabolic model of Rickettsia rickettsii (strain Iowa). It holds 5 reactions and 2 genes.
The model assigns no subsystems; reactions are grouped by the KEGG pathway of their KEGG reaction, so a group may be only a fragment of its pathway. Arrows are two-way because the pipeline did not curate directions.

- 2 H(+) + NADH(2-) + succinate(2-) <-> 4-oxobutanoate + H2O + NAD(+) in the intracellular. Succinate-semialdehyde:NAD+ oxidoreductase (EC 1.2.1.16, 1.2.1.24), encoded by RrIowa_0741.
- 2 H(+) + succinate(2-) + NADPH <-> 4-oxobutanoate + H2O + NADP(+) in the intracellular. Succinate-semialdehyde:NADP+ oxidoreductase (EC 1.2.1.16, 1.2.1.79), encoded by RrIowa_0741.
- 2-oxoglutarate + L-tyrosine zwitterion <-> 3-(4-hydroxyphenyl)pyruvate + L-glutamate in the intracellular. L-tyrosine:2-oxoglutarate aminotransferase (EC 2.6.1.1, 2.6.1.5, 2.6.1.57, 2.6.1.9), encoded by RrIowa_0153.
- H(+) + H2O + dioxygen + L-tyrosine zwitterion <-> H(+) + NH4(+) + 3-(4-hydroxyphenyl)pyruvate + hydrogen peroxide in the intracellular. L-Tyrosine:oxygen oxidoreductase (deaminating) (EC 1.4.3.2), encoded by RrIowa_0153.
- pyruvate + L-tyrosine zwitterion <-> 3-(4-hydroxyphenyl)pyruvate + L-alanine zwitterion in the intracellular. L-tyrosine:pyruvate aminotransferase (EC 2.6.1.58), encoded by RrIowa_0153.

Genes: RrIowa_0741, RrIowa_0153